bin33.mdl (vicru93/Community-scale-metabolic-modelling-in-AD): Terpenoid backbone biosynthesis
Organism: an organism or community that the file does not name
10 reactions and 14 genes.
The model file names no subsystems; reactions are grouped by the subsystem or pathway that their identifiers have in BiGG, VMH, KEGG or MetaCyc, so a group may be only a fragment of its pathway.

- NADP + 2-C-methyl-D-erythritol4-phosphate <=> NADPH + H+ + 1-deoxy-D-xylulose5-phosphate in the cytosol. 1-Deoxy-D-xylulose-5-phosphate isomeroreductase (EC 1.1.1.267), encoded by bin33.fa_assembly.RAST.CDS.1537_mRNA and bin33.fa_assembly.RAST.CDS.1537.
- 2-phospho-4--cytidine5-diphospho-2-C-methyl-D-erythritol <=> CMP + 2-C-methyl-D-erythritol2-4-cyclodiphosphate in the cytosol. 2-Phospho-4-(cytidine 5'-diphospho)-2-C-methyl-D-erythritol CMP-lyase (cyclizing) (EC 4.6.1.12), encoded by bin33.fa_assembly.RAST.CDS.1046_mRNA and bin33.fa_assembly.RAST.CDS.1046.
- 2 NADPH + 2 H+ + HMG-CoA => 2 NADP + CoA + Mevalonic acid in the cytosol. (R)-Mevalonate:NADP+ oxidoreductase (CoA acylating) (EC 1.1.1.34), no gene assigned.
- ATP + Mevalonic acid => ADP + H+ + 5-phosphomevalonate in the cytosol. ATP:(R)-mevalonate 5-phosphotransferase (EC 2.7.1.36), encoded by bin33.fa_assembly.RAST.CDS.869_mRNA and bin33.fa_assembly.RAST.CDS.869.
- ATP + H+ + 5-phosphomevalonate => ADP + 5-diphosphomevalonate in the cytosol. ATP:(R)-5-phosphomevalonate phosphotransferase (EC 2.7.4.2), no gene assigned.
- 5-diphosphomevalonate + ATP => ADP + Phosphate + CO2 + Isopentenyldiphosphate in the cytosol. ATP:(R)-5-diphosphomevalonate carboxy-lyase (adding ATP; isopentenyl-diphosphate-forming) (EC 4.1.1.33), no gene assigned.
- Isopentenyldiphosphate <=> DMAPP in the cytosol. Isopentenyl-diphosphate delta3-delta2-isomerase (EC 5.3.3.2), encoded by bin33.fa_assembly.RAST.CDS.49_mRNA and bin33.fa_assembly.RAST.CDS.49.
- Isopentenyldiphosphate + DMAPP => PPi + H+ + Geranyldiphosphate in the cytosol. Dimethylallyl-diphosphate:isopentenyl-diphosphate (EC 2.5.1.1), no gene assigned.
- Isopentenyldiphosphate + Geranyldiphosphate => PPi + H+ + Farnesyldiphosphate in the cytosol. Geranyl-diphosphate:isopentenyl-diphosphate geranyltrans-transferase (EC 2.5.1.10), encoded by bin33.fa_assembly.RAST.CDS.2025 and bin33.fa_assembly.RAST.CDS.2025_mRNA.
- 4 Isopentenyldiphosphate + Farnesyldiphosphate => 4 PPi + 4 H+ + all-trans-Heptaprenyl diphosphate in the cytosol. (2E,6E)-farnesyl-diphosphate:isopentenyl-diphosphate farnesyltranstransferase (adding 4 isopentenyl units) (EC 2.5.1.30), encoded by bin33.fa_assembly.RAST.CDS.2166_mRNA and bin33.fa_assembly.RAST.CDS.2165_mRNA and bin33.fa_assembly.RAST.CDS.2166 and bin33.fa_assembly.RAST.CDS.2165.